Butanoate metabolism in Lactobacillus rapi DSM 19907 JCM 15042
Subsystem of EMBL GEMs Lactobacillus rapi DSM 19907 JCM 15042, a genome-scale metabolic model of Lactobacillus rapi DSM 19907 JCM 15042. It holds 5 reactions and 2 genes.
The model file names no subsystems; reactions are grouped by the subsystem or pathway that their identifiers have in BiGG, VMH, KEGG or MetaCyc, so a group may be only a fragment of its pathway.

- NAD+ + R Acetoin → H+ + NADH + Diacetyl in the cytosol. Acetoin dehydrogenase (EC 1.1.1.303), encoded by WP_056981727.1.
- NADP+ + R Acetoin → H+ + NADPH + Diacetyl in the cytosol. Acetoin dehydrogenase, encoded by WP_056981727.1.
- ATP + Butyrate (n-C4:0) → ADP + Butanoyl phosphate in the cytosol. Butyrate kinase (EC 2.7.2.7), no gene assigned.
- Butanoyl-CoA + Phosphate ⇌ CoA + Butanoyl phosphate in the cytosol. Phosphate butyryltransferase (EC 2.3.1.19), encoded by WP_056981084.1.
- CO2 + H2O ⇌ H+ + Bicarbonate in the cytosol. HCO3 equilibration reaction (EC 4.2.1.1), spontaneous (no gene).

Genes: WP_056981727.1, WP_056981084.1